Peptidoglycan biosynthesis in Achromobacter xylosoxidans
Subsystem of KBase model GCF_001457475.1, a genome-scale metabolic model of Achromobacter xylosoxidans. It holds 7 reactions and 4 genes.
The model file names no subsystems; reactions are grouped by the subsystem or pathway that their identifiers have in BiGG, VMH, KEGG or MetaCyc, so a group may be only a fragment of its pathway.

- H2O + Bactoprenyl diphosphate -> Phosphate + 2 H+ + Undecaprenylphosphate in the cytosol. Undecaprenyl-diphosphate phosphohydrolase (EC 3.6.1.27), encoded by AT699_RS21920. KEGG R05627.
- Undecaprenylphosphate + UDPMurAc(oyl-L-Ala-D-gamma-Glu-L-Lys-D-Ala-D-Ala) <-> UMP + MurAc(oyl-L-Ala-D-gamma-Glu-L-Lys-D-Ala-D-Ala)-diphospho- undecaprenol in the cytosol. UDPMurAc(oyl-L-Ala-D-gamma-Glu-L-Lys-D-Ala-D-Ala):undecaprenyl-phosphate phospho-N-acetylmuramoyl-pentapeptide-transferase (EC 2.7.8.13), encoded by AT699_RS04000. KEGG R05629.
- Undecaprenylphosphate + UDP-N-acetylmuramoyl-L-alanyl-D-glutamyl-6-carboxy-L-lysyl-D-alanyl- D-alanine <-> UMP + Undecaprenyl-diphospho-N-acetylmuramoyl-L-alanyl-D-glutamyl-meso-2-6-diaminopimeloyl-D-alanyl-D-alanine in the cytosol. UDP-N-acetylmuramoyl-L-alanyl-gamma-D-glutamyl-meso-2,6-diaminopimeloyl-D-alanyl-D-alanine:undecaprenyl-phosphate phospho-N-acetylmuramoyl-pentapeptide-transferase (EC 2.7.8.13), encoded by AT699_RS04000. KEGG R05630.
- UDP-N-acetylglucosamine + Undecaprenyl-diphospho-N-acetylmuramoyl-L-alanyl-D-glutamyl-meso-2-6-diaminopimeloyl-D-alanyl-D-alanine <-> UDP + Undecaprenyl-diphospho-N-acetylmuramoyl--N-acetylglucosamine-L-ala-D-glu-meso-2-6-diaminopimeloyl-D-ala-D-ala in the cytosol. UDP-N-acetyl-D-glucosamine:undecaprenyl-diphospho-N-acetylmuramoyl-L-alanyl-gamma-D-glutamyl-meso-2,6-diaminopimeloyl-D-alanyl-D-alanine 4-beta-N-acetylglucosaminlytransferase (EC 2.4.1.227), encoded by AT699_RS04015. KEGG R05032.
- ATP + NH3 + Undecaprenyl-diphospho-N-acetylmuramoyl--N-acetylglucosamine-L-ala-D-glu-meso-2-6-diaminopimeloyl-D-ala-D-ala -> ADP + Phosphate + H+ + Undecaprenyl-diphospho-N-acetylmuramoyl-(N-acetylglucosamine)-L-alanyl-D-glutaminyl-meso-2,6-diaminopimeloyl-D-alanyl-D-alanine in the cytosol. Undecaprenyl-diphospho-N-acetylmuramoyl-(N-acetylglucosamine)- (EC 6.3.1.2), encoded by AT699_RS13395.
- UDP-N-acetylglucosamine + MurAc(oyl-L-Ala-D-gamma-Glu-L-Lys-D-Ala-D-Ala)-diphospho- undecaprenol <-> UDP + Undecaprenyl-diphospho-N-acetylmuramoyl-(N-acetylglucosamine)-L-alanyl-gamma-D-glutamyl-L-lysyl-D-alanyl-D-alanine in the cytosol. UDP-N-acetyl-D-glucosamine:N-acetyl-alpha-D-muramyl(oyl-L-Ala-gamma-D-Glu-L-Lys-D-Ala-D-Ala)-diphosphoundecaprenol 4-beta-N-acetylglucosaminlytransferase (EC 2.4.1.227), encoded by AT699_RS04015. KEGG R05662.
- ATP + NH3 + Undecaprenyl-diphospho-N-acetylmuramoyl-(N-acetylglucosamine)-L-alanyl-gamma-D-glutamyl-L-lysyl-D-alanyl-D-alanine -> ADP + Phosphate + H+ + Undecaprenyl-diphospho-N-acetylmuramoyl-(N-acetylglucosamine)-L-alanyl-D-isoglutaminyl-L-lysyl-D-alanyl-D-alanine in the cytosol. Undecaprenyl-diphospho-N-acetylmuramoyl-(N-acetylglucosamine)-L-alanyl-gamma-D-glutamyl-L-lysyl-D-alanyl-D-alanine:ammonia ligase (ADP-forming) (EC 6.3.5.-), encoded by AT699_RS13395. KEGG R05030.

Genes: AT699_RS04015, AT699_RS04000, AT699_RS13395, AT699_RS21920